A KEGG organism pathway
Organism: Rahnella aceris ZF458 (Prokaryotes > Bacteria > Enterobacteria > Rahnella)
Projected from a reference pathway through KEGG orthologs, so not all of it need apply to this organism.

## Reaction sequence 1
(1) Choline => Betaine aldehyde. Choline + Acceptor <=> Betaine aldehyde + Reduced acceptor (R01025, EC 1.1.99.1). Catalysed by choline dehydrogenase: betA (JHW33_01410).
(2) Betaine aldehyde => Betaine. Betaine aldehyde + NAD+ + H2O <=> Betaine + NADH + 2 H+ (R02565, EC 1.2.1.8). Catalysed by betaine-aldehyde dehydrogenase: betB (JHW33_01405). Alternatively: Betaine aldehyde + NADP+ + H2O <=> Betaine + NADPH + 2 H+ (R02566, EC 1.2.1.8). Catalysed by betaine-aldehyde dehydrogenase: betB.

## Reaction sequence 2 (genes listed for only part of it)
(1) Tetrahydrofolate <=> 5,10-Methylenetetrahydrofolate. 5,10-Methylenetetrahydrofolate + Glycine + H2O <=> Tetrahydrofolate + L-Serine (R00945, EC 2.1.2.1). Catalysed by glycine hydroxymethyltransferase: JHW33_21850.
(2) 5,10-Methylenetetrahydrofolate <=> 5,10-Methenyltetrahydrofolate. 5,10-Methylenetetrahydrofolate + NADP+ <=> 5,10-Methenyltetrahydrofolate + NADPH (R01220, EC 1.5.1.5). Catalysed by methylenetetrahydrofolate dehydrogenase (NADP+) / methenyltetrahydrofolate cyclohydrolase: folD (JHW33_10460).
(3) 5,10-Methenyltetrahydrofolate <=> 10-Formyltetrahydrofolate. 5,10-Methenyltetrahydrofolate + H2O <=> 10-Formyltetrahydrofolate + H+ (R01655, EC 3.5.4.9). Catalysed by methylenetetrahydrofolate dehydrogenase (NADP+) / methenyltetrahydrofolate cyclohydrolase: folD.
(4) 10-Formyltetrahydrofolate <=> Tetrahydrofolate. Reaction R00943. No gene is listed for this step.

## Further reactions
* L-Methionine => S-Adenosyl-L-methionine. Orthophosphate + Diphosphate + S-Adenosyl-L-methionine <=> ATP + L-Methionine + H2O (R00177, EC 2.5.1.6). Catalysed by S-adenosylmethionine synthetase: metK (JHW33_11900).
* 5-Methyltetrahydrofolate <=> Tetrahydrofolate. 5-Methyltetrahydrofolate + L-Homocysteine <=> Tetrahydrofolate + L-Methionine (R00946, EC 2.1.1.13). Catalysed by 5-methyltetrahydrofolate--homocysteine methyltransferase: metH (JHW33_14885).
* Tetrahydrofolate <=> 5,10-Methylenetetrahydrofolate. [Protein]-S8-aminomethyldihydrolipoyllysine + Tetrahydrofolate <=> Dihydrolipoylprotein + 5,10-Methylenetetrahydrofolate + Ammonia (R04125, EC 2.1.2.10). Catalysed by glycine cleavage system T protein (aminomethyltransferase): gcvT (JHW33_11735).
* 5,10-Methylenetetrahydrofolate <=> Dihydrofolate. dUMP + 5,10-Methylenetetrahydrofolate <=> Dihydrofolate + dTMP (R02101, EC 2.1.1.45). Catalysed by thymidylate synthase: thyA (JHW33_20840).
* Dihydrofolate <=> Tetrahydrofolate. Tetrahydrofolate + NAD+ <=> Dihydrofolate + NADH + H+ (R00936, EC 1.5.1.3). Catalysed by dihydrofolate reductase: folA (JHW33_13050).
* Dihydrofolate <=> Tetrahydrofolate. Tetrahydrofolate + NADP+ <=> Dihydrofolate + NADPH + H+ (R00939, EC 1.5.1.3). Catalysed by dihydrofolate reductase: folA.
* 5,10-Methylenetetrahydrofolate => 5-Methyltetrahydrofolate. 5-Methyltetrahydrofolate + NAD+ <=> 5,10-Methylenetetrahydrofolate + NADH + H+ (R07168, EC 1.5.1.54). Catalysed by methylenetetrahydrofolate reductase (NADH): metF (JHW33_15920).
* 5,10-Methenyltetrahydrofolate => Folinic acid. Folinic acid <=> 5,10-Methenyltetrahydrofolate + H2O (R02300, EC 2.1.2.10). Catalysed by glycine cleavage system T protein (aminomethyltransferase): gcvT.
* Folinic acid => 5,10-Methenyltetrahydrofolate. ATP + Folinic acid + H+ <=> ADP + Orthophosphate + 5,10-Methenyltetrahydrofolate (R02301, EC 6.3.3.2). Catalysed by 5-formyltetrahydrofolate cyclo-ligase: JHW33_11770.
* 5,10-Methenyltetrahydrofolate => Tetrahydrofolate. 5'-Phosphoribosylglycinamide + 5,10-Methenyltetrahydrofolate + H2O <=> 5'-Phosphoribosyl-N-formylglycinamide + Tetrahydrofolate (R04326, EC 2.1.2.2). Catalysed by phosphoribosylglycinamide formyltransferase 1: purN (JHW33_10605).
* 10-Formyltetrahydrofolate => Tetrahydrofolate. 10-Formyltetrahydrofolate + H2O <=> Formate + Tetrahydrofolate (R00944, EC 3.5.1.10). Catalysed by formyltetrahydrofolate deformylase: purU (JHW33_03925).
* 10-Formyltetrahydrofolate <=> Tetrahydrofolate. 10-Formyltetrahydrofolate + 5'-Phosphoribosylglycinamide <=> Tetrahydrofolate + 5'-Phosphoribosyl-N-formylglycinamide (R04325, EC 2.1.2.2). Catalysed by phosphoribosylglycinamide formyltransferase 1: purN.
* 10-Formyltetrahydrofolate <=> Tetrahydrofolate. 10-Formyltetrahydrofolate + 1-(5'-Phosphoribosyl)-5-amino-4-imidazolecarboxamide <=> Tetrahydrofolate + 1-(5'-Phosphoribosyl)-5-formamido-4-imidazolecarboxamide (R04560, EC 2.1.2.3). Catalysed by phosphoribosylaminoimidazolecarboxamide formyltransferase / IMP cyclohydrolase: purH (JHW33_14935).
* Folate => Tetrahydrofolate. Tetrahydrofolate + 2 NAD+ <=> Folate + 2 NADH + 2 H+ (R00937, EC 1.5.1.3). Catalysed by dihydrofolate reductase: folA.
* Folate => Tetrahydrofolate. Tetrahydrofolate + 2 NADP+ <=> Folate + 2 NADPH + 2 H+ (R00940, EC 1.5.1.3). Catalysed by dihydrofolate reductase: folA.
* Folate <=> Dihydrofolate. Dihydrofolate + NAD+ <=> Folate + NADH + H+ (R02235, EC 1.5.1.3). Catalysed by dihydrofolate reductase: folA.
* Folate <=> Dihydrofolate. Dihydrofolate + NADP+ <=> Folate + NADPH + H+ (R02236, EC 1.5.1.3). Catalysed by dihydrofolate reductase: folA.

## Other genes on the map
* gcvP (JHW33_11725): aminomethyl-transferring glycine dehydrogenase [K00281; EC 1.4.4.2]
* lpdA (JHW33_12720): dihydrolipoyl dehydrogenase [K00382; EC 1.8.1.4]
* gcvH (JHW33_11730): glycine cleavage system protein GcvH [K02437]

This pathway is One carbon pool by folate - Rahnella aceris ZF458.
KEGG pathway race00670
Class: Metabolism > Metabolism of cofactors and vitamins

## Modules complete in this genome
* Tetrahydrofolate biosynthesis, GTP => THF (M00126)
* Betaine biosynthesis, choline => betaine (M00555)
* Glycine cleavage system (M00621)
